A KEGG organism pathway
Organism: Clostridium sp. OS1-26 (Prokaryotes > Bacteria > Clostridia > Clostridium)
Projected from a reference pathway through KEGG orthologs, so not all of it need apply to this organism.
Only part of this genome's gene assignments is listed here.

[Genes]
  rpoC (RCG18_06100): DNA-directed RNA polymerase subunit beta' [K03046; EC 2.7.7.6]
  rpoZ (RCG18_28600): DNA-directed RNA polymerase subunit omega [K03060; EC 2.7.7.6]

Name of this pathway: RNA polymerase - Clostridium sp. OS1-26
KEGG pathway cloo03020
Class: Genetic Information Processing > Transcription
